1528099.0 (lanl/friendlyNets): Reactions with no subsystem (part 1 of 2)
Organism: Lawsonella clevelandensis
191 reactions and 159 genes.

1. FACOAL160(ISO), EC 6.2.1.3
   ATP + fa6 + CoA -> AMP + fa6coa + PPi  (cytosol)
   Genes: VHO00493.1 or VHO00308.1 or VHO01396.1 or VHO01696.1

2. DNA replication
   -> DNA replication  (cytosol)
   Genes: (VHO01090.1 and VHO00635.1 and (VHO00874.1 or VHO01458.1) and VHO01653.1 and VHO01738.1 and VHO00639.1 and VHN99538.1 and VHO01498.1 and VHO00640.1 and VHO01737.1 and VHO00636.1 and VHN99843.1 and VHO01093.1 and VHO00383.1) or VHO01521.1

3. biomass
   0.00719528 Siroheme + 0.00719528 Mn2+ + 0.00309563 glycerol teichoic acid (n=45), linked, unsubstituted + 0.0251172 Phosphatidylglycerol dioctadecanoyl + 0.00719528 Sulfate + 0.00309563 Stearoyllipoteichoic acid (n=24), linked, glucose substituted + 0.0251172 phosphatidylethanolamine dioctadecanoyl + 0.00719528 Putrescine + 0.0251172 Stearoylcardiolipin (B. subtilis) + 0.00719528 Spermidine + 0.00309563 glycerol teichoic acid (n=45), linked, D-ala substituted + 0.00309563 tcam + 0.00719528 Ca2+ + 0.00309563 Stearoyllipoteichoic acid (n=24), linked, D-alanine substituted + 0.00719528 Cl- + 0.00309563 glycerol teichoic acid (n=45), linked, glucose substituted + 0.00719528 2-Demethylmenaquinone 8 + 0.0116907 dGTP + 0.00719528 S-Adenosyl-L-methionine + 0.409331 Glycine + 0.176189 L-Phenylalanine + RNA transcription + Protein biosynthesis + 0.161028 L-Proline + 0.00719528 Calomide + 0.00719528 Tetrahydrofolate + 0.00719528 FAD + 0.0544956 L-Tryptophan + 0.0151845 TTP + 0.0424026 GTP + 0.11104 L-Tyrosine + 0.186842 L-Threonine + 0.00309563 Stearoyllipoteichoic acid (n=24), linked, unsubstituted + 0.267561 L-Alanine + 0.0261242 CTP + 0.261005 L-Glutamine + 41.2914 ATP + 0.00719528 NADP + 0.056954 L-Cysteine + 0.00719528 Fe2+ + 0.00719528 BIOT + 0.193398 L-Arginine + 0.00719528 Heme + 0.34746 L-Leucine + 0.00719528 UDP-N-acetylglucosamine + 0.00719528 CoA + 0.00719528 ACP + 0.00309563 Stearoyllipoteichoic acid (n=24), linked, N-acetyl-D-glucosamine + 0.148326 L-Aspartate + 0.00719528 TPP + 0.00719528 Mg + 0.00309563 Bactoprenyl diphosphate + 0.00719528 NAD + DNA replication + 0.261005 L-Glutamate + 0.00309563 Peptidoglycan polymer (n subunits) + 0.0151845 dATP + 0.00719528 FMN + 0.00719528 K+ + 0.216753 L-Serine + 0.00719528 GSH + 0.00719528 Zn2+ + 0.00719528 Menaquinone 8 + 0.307716 L-Valine + 0.148326 L-Asparagine + 41.257 H+ + 0.0819482 L-Histidine + 0.113498 L-Methionine + 0.0116907 dCTP + 0.00719528 Riboflavin + 0.270429 L-Isoleucine + 0.0282247 UTP + 0.00719528 5-Methyltetrahydrofolate + 0.00719528 fe3 + 0.323695 L-Lysine + 0.00719528 10-Formyltetrahydrofolate + 0.00719528 Ubiquinone-8 + 0.00719528 Co2+ + 0.00719528 Cu2+ + 0.00719528 Pyridoxal phosphate -> 0.00719528 apo-ACP + Biomass + 0.00719528 Cobinamide + 41.2498 Phosphate + 0.00719528 Dimethylbenzimidazole + 41.257 ADP + 0.0123825 Peptidoglycan polymer (n-1 subunits) + 45.354 H2O + 0.184897 PPi  (cytosol)

4. Peptidoglycan subunit synthesis
   Peptidoglycan polymer (n-1 subunits) + Undecaprenyl-diphospho-N-acetylmuramoyl--N-acetylglucosamine-L-ala-D-glu-meso-2-6-diaminopimeloyl-D-ala-D-ala <-> Bactoprenyl diphosphate + Peptidoglycan polymer (n subunits)  (cytosol)
   Genes: VHO00870.1

5. Teichoic acid (glucose substituted) export, EC 3.6.3.40
   Prenol-45n teichoic acid-glucose substituted + Peptidoglycan polymer (n-1 subunits) -> H+ + Undecaprenylphosphate + glycerol teichoic acid (n=45), linked, glucose substituted  (cytosol)

6. Teichoic acid (unsubstituted) export, EC 3.6.3.40
   Prenol-45n teichoic acid + Peptidoglycan polymer (n-1 subunits) -> H+ + Undecaprenylphosphate + glycerol teichoic acid (n=45), linked, unsubstituted  (cytosol)

7. Teichoic acid (D-alanine substituted) export, EC 3.6.3.40
   Prenol-45n teichoic acid-alanine substituted + Peptidoglycan polymer (n-1 subunits) -> H+ + Undecaprenylphosphate + glycerol teichoic acid (n=45), linked, D-ala substituted  (cytosol)

8. aminopeptidase, EC 3.4.13.18
   gly-asp-L + H2O <-> Glycine + L-Aspartate  (cytosol)
   Genes: VHN99812.1 or VHO00224.1 or VHN99564.1 or VHO01462.1

9. Gly-Phe aminopeptidase, EC 3.4.11.2
   Gly-Phe + H2O <-> L-Phenylalanine + Glycine  (cytosol)
   Genes: VHN99812.1 or VHO00224.1 or VHN99564.1 or VHO01462.1

10. aminopeptidase, EC 3.4.13.18
   H2O + L-alanylglycine <-> L-Alanine + Glycine  (cytosol)
   Genes: VHN99812.1 or VHO00224.1 or VHN99564.1 or VHO01462.1

11. Gly-Try aminopeptidase, EC 3.4.11.2
   Gly-Tyr + H2O <-> Glycine + L-Tyrosine  (cytosol)
   Genes: VHN99812.1 or VHO00224.1 or VHN99564.1 or VHO01462.1

12. aminopeptidase, EC 3.4.13.18
   Gly-Gln + H2O <-> Glycine + L-Glutamine  (cytosol)
   Genes: VHN99812.1 or VHO00224.1 or VHN99564.1 or VHO01462.1

13. Gly-Cys aminopeptidase, EC 3.4.11.2
   Gly-Cys + H2O <-> Glycine + L-Cysteine  (cytosol)
   Genes: VHN99812.1 or VHO00224.1 or VHN99564.1 or VHO01462.1

14. methionyl aminopeptidase
   gly-glu-L + H2O <-> L-Glutamate + Glycine  (cytosol)
   Genes: VHN99812.1 or VHO00224.1 or VHN99564.1 or VHO01462.1

15. 10-Formyltetrahydrofolate:L-glutamate ligase (ADP-forming), EC 6.3.2.12, 6.3.2.17
   10-Formyltetrahydrofolate + ATP + L-Glutamate -> Phosphate + 10-Formyl-THF-L-glutamate + ADP + H+  (cytosol)
   Genes: VHO01479.1 and VHO01479.1

16. methionyl aminopeptidase
   H2O + ala-L-glu-L <-> L-Glutamate + L-Alanine  (cytosol)
   Genes: VHN99812.1 or VHO00224.1 or VHN99564.1 or VHO01462.1

17. methionyl aminopeptidase
   H2O + ala-L-Thr-L <-> L-Threonine + L-Alanine  (cytosol)
   Genes: VHN99812.1 or VHO00224.1 or VHN99564.1 or VHO01462.1

18. aminopeptidase, EC 3.4.13.18
   Ala-Gln + H2O <-> L-Alanine + L-Glutamine  (cytosol)
   Genes: VHN99812.1 or VHO00224.1 or VHN99564.1 or VHO01462.1

19. aminopeptidase, EC 3.4.13.18
   H2O + ala-L-asp-L <-> L-Alanine + L-Aspartate  (cytosol)
   Genes: VHN99812.1 or VHO00224.1 or VHN99564.1 or VHO01462.1

20. aminopeptidase, EC 3.4.13.18
   Ala-His + H2O <-> L-Alanine + L-Histidine  (cytosol)
   Genes: VHN99812.1 or VHO00224.1 or VHN99564.1 or VHO01462.1

21. methionyl aminopeptidase
   met-L-ala-L + H2O + H+ <-> L-Alanine + L-Methionine  (cytosol)
   Genes: VHN99812.1 or VHO00224.1 or VHN99564.1 or VHO01462.1

22. aminopeptidase, EC 3.4.13.18
   H2O + Gly-Met <-> Glycine + L-Methionine  (cytosol)
   Genes: VHN99812.1 or VHO00224.1 or VHN99564.1 or VHO01462.1

23. Gly-Leu aminopeptidase, EC 3.4.11.2
   Gly-Leu + H2O <-> Glycine + L-Leucine  (cytosol)
   Genes: VHN99812.1 or VHO00224.1 or VHN99564.1 or VHO01462.1

24. methionyl aminopeptidase
   H2O + gly-asn-L <-> Glycine + L-Asparagine  (cytosol)
   Genes: VHN99812.1 or VHO00224.1 or VHN99564.1 or VHO01462.1

25. O-Succinylbenzoyl-CoA 1,4-dihydroxy-2-naphthoate-lyase, EC 4.1.3.36
   Succinylbenzoyl-CoA -> CoA + 1-4-Dihydroxy-2-naphthoate  (cytosol)
   Genes: VHO00280.1

26. Lysophospholipase L1 (2-acylglycerophosphoethanolamine, n-C16:1) (periplasm), EC 3.1.1.5
   1-Acyl-sn-glycero-3-phosphoethanolamine hexadec-9-enoyl + H2O <-> Glycerophosphoethanolamine + hexadecenoate + H+  (cytosol)
   Genes: VHN99996.1 or VHO00731.1

27. Lysophospholipase L2 (2-acylglycerophosphoethanolamine, n-C12:0), EC 3.1.1.5
   2-Acyl-sn-glycero-3-phosphoethanolamine dodecanoyl + H2O <-> H+ + Glycerophosphoethanolamine + ddca  (cytosol)
   Genes: VHN99996.1 or VHO00731.1

28. Lysophospholipase L1 (2-acylglycerophosphoethanolamine, n-C18:1) (periplasm), EC 3.1.1.5
   L-2-Lysophosphatidylethanolamine + H2O <-> H+ + Glycerophosphoethanolamine + octadecenoate  (cytosol)
   Genes: VHN99996.1 or VHO00731.1

29. Lysophospholipase L2 (2-acylglycerophosphoethanolamine, n-C16:0), EC 3.1.1.5
   2-Acyl-sn-glycero-3-phosphoethanolamine (n-C16:0) + H2O <-> Palmitate + H+ + Glycerophosphoethanolamine  (cytosol)
   Genes: VHN99996.1 or VHO00731.1

30. Lysophospholipase L1 (2-acylglycerophosphotidate, n-C16:0) (periplasm), EC 3.1.1.5
   1-hexadecanoyl-sn-glycerol 3-phosphate + H2O <-> 2 H+ + Glycerol-3-phosphate + Palmitate  (cytosol)
   Genes: VHN99996.1 or VHO00731.1

31. isopentadecanoyl-CDPdiacylglycerol:sn-glycerol-3-phosphate 3-phosphatidyltransferase, EC 2.7.8.5
   Glycerol-3-phosphate + CDP-1,2-diisopentadecanoylglycerol <-> Diisopentadecanoylphosphatidylglycerophosphate + CMP  (cytosol)
   Genes: VHN99758.1

32. Lysophospholipase L2 (2-acylglycerophosphotidate, n-C12:0), EC 3.1.1.5
   2-dodecanoyl-sn-glycerol 3-phosphate + H2O <-> ddca + 2 H+ + Glycerol-3-phosphate  (cytosol)
   Genes: VHN99996.1 or VHO00731.1

33. Lysophospholipase L1 (2-acylglycerophosphotidate, n-C12:0) (periplasm), EC 3.1.1.5
   1-dodecanoyl-sn-glycerol 3-phosphate + H2O <-> H+ + Glycerol-3-phosphate + ddca  (cytosol)
   Genes: VHN99996.1 or VHO00731.1

34. Lysophospholipase L2 (2-acylglycerophosphotidate, n-C18:1), EC 3.1.1.5
   2-octadec-11-enoyl-sn-glycerol 3-phosphate + H2O <-> octadecenoate + 2 H+ + Glycerol-3-phosphate  (cytosol)
   Genes: VHN99996.1 or VHO00731.1

35. Lysophospholipase L1 (2-acylglycerophosphotidate, n-C18:1) (periplasm), EC 3.1.1.5
   1-octadec-11-enoyl-sn-glycerol 3-phosphate + H2O <-> 2 H+ + Glycerol-3-phosphate + octadecenoate  (cytosol)
   Genes: VHN99996.1 or VHO00731.1

36. anteisopentadecanoyl-CDPdiacylglycerol:sn-glycerol-3-phosphate 3-phosphatidyltransferase, EC 2.7.8.5
   CDP-1,2-dianteisopentadecanoylglycerol + Glycerol-3-phosphate <-> Dianteisopentadecanoylphosphatidylglycerophosphate + CMP  (cytosol)
   Genes: VHN99758.1

37. Phosphatidylglycerol synthase (n-C16:0), EC 2.7.8.5
   CDP-1,2-dihexadecanoylglycerol + Glycerol-3-phosphate <-> Phosphatidylglycerophosphate dihexadecanoyl + CMP  (cytosol)
   Genes: VHN99758.1

38. Phosphatidylglycerol synthase (n-C18:1), EC 2.7.8.5
   CDP-1,2-dioctadec-11-enoylglycerol + Glycerol-3-phosphate <-> Phosphatidylglycerophosphate dioctadec-11-enoyl + CMP  (cytosol)
   Genes: VHN99758.1

39. Lysophospholipase L2 (2-acylglycerophosphotidate, n-C18:0), EC 3.1.1.5
   2-octadecanoyl-sn-glycerol 3-phosphate + H2O <-> ocdca + 2 H+ + Glycerol-3-phosphate  (cytosol)
   Genes: VHN99996.1 or VHO00731.1

40. Lysophospholipase L1 (2-acylglycerophosphotidate, n-C18:0) (periplasm), EC 3.1.1.5
   1-octadecanoyl-sn-glycerol 3-phosphate + H2O <-> H+ + Glycerol-3-phosphate + ocdca  (cytosol)
   Genes: VHN99996.1 or VHO00731.1

41. isohexadecanoyl-CDPdiacylglycerol:sn-glycerol-3-phosphate 3-phosphatidyltransferase, EC 2.7.8.5
   Glycerol-3-phosphate + CDP-1,2-diisohexadecanoylglycerol <-> Diisohexadecanoylphosphatidylglycerophosphate + CMP  (cytosol)
   Genes: VHN99758.1

42. Lysophospholipase L2 (2-acylglycerophosphotidate, n-C16:1), EC 3.1.1.5
   2-hexadec-9-enoyl-sn-glycerol 3-phosphate + H2O <-> 2 H+ + Glycerol-3-phosphate + hexadecenoate  (cytosol)
   Genes: VHN99996.1 or VHO00731.1

43. glycerol-3-phosphate acyltransferase (C12:0), EC 2.3.1.15
   Dodecanoyl-ACP + Glycerol-3-phosphate -> ACP + 1-dodecanoyl-sn-glycerol 3-phosphate  (cytosol)
   Genes: VHO01529.1

44. acyl-[acyl-carrier-protein] synthetase  (n-C16:1), EC 6.2.1.20
   ATP + ACP + hexadecenoate -> Hexadecenoyl-ACP + PPi + AMP + 2 H+  (cytosol)
   Genes: VHO01529.1

45. laurate-[acyl-carrier-protein] ligase, EC 6.2.1.20
   ATP + ddca + ACP -> PPi + AMP + H+ + Dodecanoyl-ACP  (cytosol)
   Genes: VHO01529.1

46. acyl-[acyl-carrier-protein] synthetase  (n-C14:1), EC 6.2.1.20
   ATP + ACP + tetradecenoate -> PPi + AMP + 2 H+ + Tetradecenoyl-ACP  (cytosol)
   Genes: VHO01529.1

47. glycerol-3-phosphate acyltransferase (C14:1), EC 2.3.1.15
   Tetradecenoyl-ACP + 2 H+ + Glycerol-3-phosphate -> ACP + 1-tetradec-7-enoyl-sn-glycerol 3-phosphate  (cytosol)
   Genes: VHO01529.1

48. Lysophospholipase L1 (2-acylglycerophosphotidate, n-C14:1) (periplasm), EC 3.1.1.5
   1-tetradec-7-enoyl-sn-glycerol 3-phosphate + H2O -> tetradecenoate + 2 H+ + Glycerol-3-phosphate  (cytosol)
   Genes: VHN99996.1 or VHO00731.1

49. Phosphatidylglycerol synthase (n-C18:0), EC 2.7.8.5
   Glycerol-3-phosphate + CDP-1,2-dioctadecanoylglycerol <-> Phosphatidylglycerophosphate dioctadecanoyl + CMP  (cytosol)
   Genes: VHN99758.1

50. phosphatidylglycerol phosphate phosphatase (n-C18:0), EC 3.1.3.27
   H2O + Phosphatidylglycerophosphate dioctadecanoyl -> Phosphate + H+ + Phosphatidylglycerol dioctadecanoyl  (cytosol)

51. stearoyl-cardiolipin synthase
   2 Phosphatidylglycerol dioctadecanoyl -> Glycerol + Stearoylcardiolipin (B. subtilis)  (cytosol)

52. Lysophospholipase L2 (2-acylglycerophosphotidate, n-C16:0), EC 3.1.1.5
   2-hexadecanoyl-sn-glycerol 3-phosphate + H2O <-> 2 H+ + Glycerol-3-phosphate + Palmitate  (cytosol)
   Genes: VHN99996.1 or VHO00731.1

53. Phosphatidylglycerol synthase (n-C14:1), EC 2.7.8.5
   Glycerol-3-phosphate + CDP-1,2-ditetradec-7-enoylglycerol <-> Phosphatidylglycerophosphate ditetradec-7-enoyl + CMP  (cytosol)
   Genes: VHN99758.1

54. Lysophospholipase L2 (2-acylglycerophosphotidate, n-C14:0), EC 3.1.1.5
   2-tetradecanoyl-sn-glycerol 3-phosphate + H2O <-> 2 H+ + Glycerol-3-phosphate + Myristic acid  (cytosol)
   Genes: VHN99996.1 or VHO00731.1

55. Glycerophosphodiester phosphodiesterase (Glycerophosphoserine), EC 3.1.4.46
   Glycerophosphoserine + H2O <-> L-Serine + H+ + Glycerol-3-phosphate  (cytosol)
   Genes: VHO01163.1 or VHO01162.1

56. Phosphatidylserine syntase (n-C18:0), EC 2.7.8.8
   L-Serine + CDP-1,2-dioctadecanoylglycerol -> CMP + 2 H+ + phosphatidylserine dioctadecanoyl  (cytosol)

57. Phosphatidylserine decarboxylase (n-C18:0), EC 4.1.1.65
   phosphatidylserine dioctadecanoyl + 2 H+ -> CO2 + phosphatidylethanolamine dioctadecanoyl  (cytosol)

58. anteisoheptadecanoyl-CDPdiacylglycerol:sn-glycerol-3-phosphate 3-phosphatidyltransferase, EC 2.7.8.5
   Glycerol-3-phosphate + CDP-1,2-dianteisoheptadecanoylglycerol <-> Dianteisoheptadecanoylphosphatidylglycerophosphate + CMP  (cytosol)
   Genes: VHN99758.1

59. Phosphatidylglycerol synthase (n-C14:0), EC 2.7.8.5
   CDP-1,2-ditetradecanoylglycerol + Glycerol-3-phosphate <-> Phosphatidylglycerophosphate ditetradecanoyl + CMP  (cytosol)
   Genes: VHN99758.1

60. isoheptadecanoyl-CDPdiacylglycerol:sn-glycerol-3-phosphate 3-phosphatidyltransferase, EC 2.7.8.5
   CDP-1,2-diisoheptadecanoylglycerol + Glycerol-3-phosphate <-> Diisoheptadecanoylphosphatidylglycerophosphate + CMP  (cytosol)
   Genes: VHN99758.1

61. glycerol-3-phosphate acyltransferase (C16:0), EC 2.3.1.15
   Palmitoyl-ACP + 2 H+ + Glycerol-3-phosphate -> ACP + 1-hexadecanoyl-sn-glycerol 3-phosphate  (cytosol)
   Genes: VHO01529.1

62. Lysophospholipase L1 (2-acylglycerophosphotidate, n-C16:1) (periplasm), EC 3.1.1.5
   1-hexadec-9-enoyl-sn-glycerol 3-phosphate + H2O <-> 2 H+ + Glycerol-3-phosphate + hexadecenoate  (cytosol)
   Genes: VHN99996.1 or VHO00731.1

63. isotetradecanoyl-CDPdiacylglycerol:sn-glycerol-3-phosphate 3-phosphatidyltransferase, EC 2.7.8.5
   Glycerol-3-phosphate + CDP-1,2-diisotetradecanoylglycerol <-> Diisotetradecanoylphosphatidylglycerophosphate + CMP  (cytosol)
   Genes: VHN99758.1

64. Lysophospholipase L1 (2-acylglycerophosphotidate, n-C14:0) (periplasm), EC 3.1.1.5
   H2O + 1-tetradecanoyl-sn-glycerol 3-phosphate <-> H+ + Glycerol-3-phosphate + Myristic acid  (cytosol)
   Genes: VHN99996.1 or VHO00731.1

65. Phosphatidylglycerol synthase (n-C12:0), EC 2.7.8.5
   Glycerol-3-phosphate + CDP-1,2-didodecanoylglycerol <-> Phosphatidylglycerophosphate didodecanoyl + CMP  (cytosol)
   Genes: VHN99758.1

66. Phosphatidylglycerol synthase (n-C16:1), EC 2.7.8.5
   Glycerol-3-phosphate + CDP-1,2-dihexadec-9-enoylglycerol <-> Phosphatidylglycerophosphate dihexadec-9-enoyl + CMP  (cytosol)
   Genes: VHN99758.1

67. Lysophospholipase L2 (2-acylglycerophosphoethanolamine, n-C14:0), EC 3.1.1.5
   2-Acyl-sn-glycero-3-phosphoethanolamine tetradecanoyl + H2O <-> Myristic acid + H+ + Glycerophosphoethanolamine  (cytosol)
   Genes: VHN99996.1 or VHO00731.1

68. Lysophospholipase L2 (2-acylglycerophosphoethanolamine, n-C18:1), EC 3.1.1.5
   2-Acyl-sn-glycero-3-phosphoethanolamine octadec-11-enoyl + H2O <-> H+ + Glycerophosphoethanolamine + octadecenoate  (cytosol)
   Genes: VHN99996.1 or VHO00731.1

69. Lysophospholipase L2 (2-acylglycerophosphoethanolamine, n-C18:0), EC 3.1.1.5
   2-Acyl-sn-glycero-3-phosphoethanolamine (n-C18:0) + H2O <-> H+ + Glycerophosphoethanolamine + ocdca  (cytosol)
   Genes: VHN99996.1 or VHO00731.1

70. Lysophospholipase L1 (2-acylglycerophosphoethanolamine, n-C14:0) (periplasm), EC 3.1.1.5
   1-Acyl-sn-glycero-3-phosphoethanolamine tetradecanoyl + H2O <-> H+ + Glycerophosphoethanolamine + Myristic acid  (cytosol)
   Genes: VHN99996.1 or VHO00731.1

71. Lysophospholipase L1 (2-acylglycerophosphoethanolamine, n-C12:0) (periplasm), EC 3.1.1.5
   1-Acyl-sn-glycero-3-phosphoethanolamine dodecanoyl + H2O <-> H+ + Glycerophosphoethanolamine + ddca  (cytosol)
   Genes: VHN99996.1 or VHO00731.1

72. Lysophospholipase L1 (2-acylglycerophosphoethanolamine, n-C16:0) (periplasm), EC 3.1.1.5
   1-Acyl-sn-glycero-3-phosphoethanolamine hexadecanoyl + H2O <-> H+ + Palmitate + Glycerophosphoethanolamine  (cytosol)
   Genes: VHN99996.1 or VHO00731.1

73. Lysophospholipase L1 (2-acylglycerophosphoglycerol, n-C16:0) (periplasm), EC 3.1.1.5
   1-Acyl-sn-glycero-3-phosphoglycerol hexadecanoyl + H2O <-> H+ + Palmitate + Glycerophosphoglycerol  (cytosol)
   Genes: VHN99996.1 or VHO00731.1

74. Lysophospholipase L2 (2-acylglycerophosphoglycerol, n-C16:0), EC 3.1.1.5
   2-Acyl-sn-glycero-3-phosphoglycerol hexadecanoyl + H2O <-> H+ + Palmitate + Glycerophosphoglycerol  (cytosol)
   Genes: VHN99996.1 or VHO00731.1

75. Glycerophosphodiester phosphodiesterase (Glycerophosphoglycerol), EC 3.1.4.46
   Glycerophosphoglycerol + H2O -> Glycerol + H+ + Glycerol-3-phosphate  (cytosol)
   Genes: VHO01163.1 or VHO01162.1

76. Lysophospholipase L1 (2-acylglycerophosphoglycerol, n-C16:1) (periplasm), EC 3.1.1.5
   1-Acyl-sn-glycero-3-phosphoglycerol hexadec-9-enoyl + H2O <-> H+ + Glycerophosphoglycerol + hexadecenoate  (cytosol)
   Genes: VHN99996.1 or VHO00731.1

77. Lysophospholipase L2 (2-acylglycerophosphoglycerol, n-C12:0), EC 3.1.1.5
   2-Acyl-sn-glycero-3-phosphoglycerol dodecanoyl + H2O <-> H+ + ddca + Glycerophosphoglycerol  (cytosol)
   Genes: VHN99996.1 or VHO00731.1

78. Lysophospholipase L1 (2-acylglycerophosphoglycerol, n-C12:0) (periplasm), EC 3.1.1.5
   1-Acyl-sn-glycero-3-phosphoglycerol dodecanoyl + H2O <-> H+ + ddca + Glycerophosphoglycerol  (cytosol)
   Genes: VHN99996.1 or VHO00731.1

79. Lysophospholipase L1 (2-acylglycerophosphoglycerol, n-C18:0) (periplasm), EC 3.1.1.5
   1-Acyl-sn-glycero-3-phosphoglycerol octadecanoyl + H2O <-> H+ + ocdca + Glycerophosphoglycerol  (cytosol)
   Genes: VHN99996.1 or VHO00731.1

80. Lysophospholipase L2 (2-acylglycerophosphoglycerol, n-C18:0), EC 3.1.1.5
   2-Acyl-sn-glycero-3-phosphoglycerol octadecanoyl + H2O <-> H+ + ocdca + Glycerophosphoglycerol  (cytosol)
   Genes: VHN99996.1 or VHO00731.1

81. Lysophospholipase L1 (2-acylglycerophosphoglycerol, n-C14:1) (periplasm), EC 3.1.1.5
   1-Acyl-sn-glycero-3-phosphoglycerol tetradec-7-enoyl + H2O <-> H+ + Glycerophosphoglycerol + tetradecenoate  (cytosol)
   Genes: VHN99996.1 or VHO00731.1

82. Lysophospholipase L2 (2-acylglycerophosphoglycerol, n-C14:0), EC 3.1.1.5
   2-Acyl-sn-glycero-3-phosphoglycerol tetradecanoyl + H2O <-> H+ + Glycerophosphoglycerol + Myristic acid  (cytosol)
   Genes: VHN99996.1 or VHO00731.1

83. Lysophospholipase L2 (2-acylglycerophosphoglycerol, n-C18:1), EC 3.1.1.5
   2-Acyl-sn-glycero-3-phosphoglycerol octadec-11-enoyl + H2O <-> H+ + Glycerophosphoglycerol + octadecenoate  (cytosol)
   Genes: VHN99996.1 or VHO00731.1

84. Lysophospholipase L1 (2-acylglycerophosphoglycerol, n-C14:0) (periplasm), EC 3.1.1.5
   1-Acyl-sn-glycero-3-phosphoglycerol tetradecanoyl + H2O <-> H+ + Glycerophosphoglycerol + Myristic acid  (cytosol)
   Genes: VHN99996.1 or VHO00731.1

85. Lysophospholipase L1 (2-acylglycerophosphoglycerol, n-C18:1) (periplasm), EC 3.1.1.5
   1-Acyl-sn-glycero-3-phosphoglycerol octadec-11-enoyl + H2O <-> H+ + Glycerophosphoglycerol + octadecenoate  (cytosol)
   Genes: VHN99996.1 or VHO00731.1

86. Lysophospholipase L2 (2-acylglycerophosphoglycerol, n-C16:1), EC 3.1.1.5
   2-Acyl-sn-glycero-3-phosphoglycerol hexadec-9-enoyl + H2O <-> H+ + Glycerophosphoglycerol + hexadecenoate  (cytosol)
   Genes: VHN99996.1 or VHO00731.1

87. fatty-acid--CoA ligase (hexadecenoate), peroxisomal
   ATP + CoA + hexadecenoate -> Hexadecenoyl-CoA + PPi + AMP  (cytosol)
   Genes: VHO00493.1 or VHO00308.1 or VHO01396.1 or VHO01696.1

88. Lysophospholipase L2 (2-acylglycerophosphoethanolamine, n-C16:1), EC 3.1.1.5
   2-Acyl-sn-glycero-3-phosphoethanolamine hexadec-9-enoyl + H2O <-> H+ + Glycerophosphoethanolamine + hexadecenoate  (cytosol)
   Genes: VHN99996.1 or VHO00731.1

89. Lysophospholipase L1 (2-acylglycerophosphoethanolamine, n-C14:1) (periplasm), EC 3.1.1.5
   1-Acyl-sn-glycero-3-phosphoethanolamine tetradec-7-enoyl + H2O <-> H+ + Glycerophosphoethanolamine + tetradecenoate  (cytosol)
   Genes: VHN99996.1 or VHO00731.1

90. fatty-acid--CoA ligase (octadecenoate)
   ATP + CoA + octadecenoate -> Octadecenoyl-CoA + PPi + AMP  (cytosol)
   Genes: VHO00493.1 or VHO00308.1 or VHO01396.1 or VHO01696.1